A KEGG organism pathway
Organism: Cupriavidus sp. P-10 (Prokaryotes > Bacteria > Betaproteobacteria > Cupriavidus)
Genes are placed on KEGG's reference pathway by orthology. The organism may not use every step.
Only part of this genome's gene assignments is listed here.

[Reactions]
- Homogentisate => 4-Maleylacetoacetate. Homogentisate + Oxygen <=> 4-Maleylacetoacetate (R02519, EC 1.13.11.5). Catalysed by homogentisate 1,2-dioxygenase: CTP10_R51450.
- 4-Maleylacetoacetate <=> 4-Fumarylacetoacetate (R03181, EC 5.2.1.2). Catalysed by maleylacetoacetate isomerase: maiA (CTP10_R03060), maiA (CTP10_R42300), maiA (CTP10_R49360).
- 4-Fumarylacetoacetate => Fumarate + Acetoacetate. Acetoacetate + Fumarate <=> 4-Fumarylacetoacetate + H2O (R01364, EC 3.7.1.2). Catalysed by fumarylacetoacetase: fahA (CTP10_R51440).
- 3-Vinylcatechol => 2-Hydroxy-6-oxoocta-2,4,7-trienoate. 3-Vinylcatechol + Oxygen <=> 2-Hydroxy-6-oxoocta-2,4,7-trienoate (R05404, EC 1.13.11.2). Catalysed by catechol 2,3-dioxygenase: CTP10_R37940.
- Phenylacetonitrile => Phenylacetic acid. Phenylacetonitrile + 2 H2O <=> Phenylacetic acid + Ammonia (R07855, EC 3.5.5.1). Catalysed by nitrilase: CTP10_R62960.

Name of this pathway: Styrene degradation - Cupriavidus sp. P-10
KEGG pathway cupp00643
Class: Metabolism > Xenobiotics biodegradation and metabolism
